Exchange and demand reactions in Corynebacterium accolens
Subsystem of 38284.26 (emmamglass/ProbioticsAndWomensHealth), a genome-scale metabolic model of Corynebacterium accolens. It holds 50 reactions.

Boundary reactions, extracellular, both ways: K+; L-Cysteine; Fe2+; Folate; L-Phenylalanine; Sulfate; L-Methionine; Oxaloacetate; Riboflavin; L-Leucine; Tetrathionate; L-Tryptophan; L-Tyrosine; PAN; L-Proline; Cl-; Phosphate; Ca2+; Cytidine; Citrate; Citrulline; L-Valine; L-Histidine; Thyminose; Thiamin; Mn2+; Mg; Na+; Pyridoxol; Nicotinamide; Adenosine; BIOT; Co2+; H+; H2O; Sulfite; methymenaquinol 7; L-Alanine; L-Arginine; L-Asparagine; L-Aspartate; L-Glutamine; L-Glutamate; Glycine; L-Isoleucine; L-Lysine; L-Serine; L-Threonine; D-Glucose.

Boundary reactions, cytosol, leaves the system: Biomass.